Path2Models BMID000000141802: Cysteine and methionine metabolism
Organism: Yersinia pestis KIM10+
31 reactions and 25 genes.
The model assigns no subsystems; reactions are grouped by the KEGG pathway of their KEGG reaction, so a group may be only a fragment of its pathway. Arrows are two-way because the pipeline did not curate directions.

reaction | equation | compartment | EC | gene rule | PMID
MNXR861_i: ATP:L-aspartate 4-phosphotransferase | ATP + L-aspartate(1-) <-> 4-phosphonato-L-aspartic acid(2-) + ADP | intracellular | 2.7.2.4 | y0023 or y0303 or y3718 | -
MNXR832_i: L-Aspartate-4-semialdehyde:NADP+ oxidoreductase (phosphorylating) | H(+) + 4-phosphonato-L-aspartic acid(2-) + NADPH <-> L-aspartate 4-semialdehyde + NADP(+) + phosphate | intracellular | 1.2.1.11 | y3880 | -
MNXR3044_i: L-Homoserine:NAD+ oxidoreductase | H(+) + NADH(2-) + L-aspartate 4-semialdehyde <-> L-homoserine zwitterion + NAD(+) | intracellular | 1.1.1.3 | y0303 or y3718 | -
MNXR3045_i: L-homoserine:NADP+ oxidoreductase | H(+) + L-aspartate 4-semialdehyde + NADPH <-> L-homoserine zwitterion + NADP(+) | intracellular | 1.1.1.3 | y0303 or y3718 | -
MNXR3051_i: Succinyl-CoA:L-homoserine O-succinyltransferase | CoA + O-succinyl-L-homoserinate(1-) <-> L-homoserine zwitterion + succinyl-CoA(5-) | intracellular | 2.3.1.46 | y0013 | -
MNXR55735_i: Methylthioadenosine methylthioribohydrolase | adenine + 5-S-methyl-5-thio-alpha-D-ribofuranose <-> 5'-S-methyl-5'-thioadenosine + H2O | intracellular | 3.2.2.16, 3.2.2.9 | y0805 | -
MNXR4892_i: S-adenosylmethioninamine:putrescine 3-aminopropyltransferase | H(+) + spermidine(3+) + 5'-S-methyl-5'-thioadenosine <-> putrescine + S-adenosylmethioninaminium | intracellular | 2.5.1.16 | y0775 | -
MNXR484_i: S-adenosyl-L-methionine carboxy-lyase [(5-deoxy-5-adenosyl)(3-aminopropyl)methylsulfonium-forming] | H(+) + S-adenosyl-L-methionine <-> CO(2) + S-adenosylmethioninaminium | intracellular | 4.1.1.50 | y0774 | -
MNXR4895_i: S-adenosylmethioninamine:spermidine 3-aminopropyltransferase | H(+) + 5'-S-methyl-5'-thioadenosine + spermine(4+) <-> spermidine(3+) + S-adenosylmethioninaminium | intracellular | 2.5.1.16, 2.5.1.22 | y0775 | -
MNXR1361_i: L-cystathionine L-homocysteine-lyase (deaminating; pyruvate-forming) | H2O + L-cystathionine dizwitterion <-> homocysteine zwitterion + NH4(+) + pyruvate | intracellular | 4.4.1.8 | y0538 or y1475 or y3496 | -
MNXR3495_i: 5-Methyltetrahydrofolate:L-homocysteine S-methyltransferase | L-methionine zwitterion + (6S)-5,6,7,8-tetrahydrofolate <-> homocysteine zwitterion + 5-methyltetrahydrofolate(2-) | intracellular | 2.1.1.13, 2.1.1.14 | y0020 or y0442 | -
MNXR7613_i: 5-Methyltetrahydropteroyltri-L-glutamate:L-homocysteine S-methyltransferase | homocysteine zwitterion + 5-methyltetrahydropteroyltri-L-glutamate(4-) <-> tetrahydropteroyltri-L-glutamate(4-) + L-methionine zwitterion | intracellular | 2.1.1.14 | y0442 or y0020 | -
MNXR32571_i: R07396 | 4-methylthio-2-oxobutanoate + L-glutamate <-> 2-oxoglutarate + L-methionine zwitterion | intracellular | 2.6.1.2, 2.6.1.42, 2.6.1.5, 2.6.1.57, 2.6.1.6, 2.6.1.73 | y0579 | -
MNXR31786_i: L-cysteate:2-oxoglutarate aminotransferase | 2-oxoglutarate + L-cysteate(1-) <-> 3-sulfonatopyruvate(2-) + L-glutamate | intracellular | 2.6.1.1 | y2760 | -
MNXR54915_i: 3-sulfino-L-alanine:2-oxoglutarate aminotransferase | 2-oxoglutarate + 3-sulfino-L-alanine <-> 3-sulfinyl-pyruvate + L-glutamate | intracellular | 2.6.1.-, 2.6.1.1 | y2760 | -
MNXR30967_i: L-Cysteine:2-oxoglutarate aminotransferase | 2-oxoglutarate + L-cysteine zwitterion <-> 3-mercaptopyruvate + L-glutamate | intracellular | 2.6.1.1, 2.6.1.3 | y2760 | -
MNXR5885_i: 3-Mercaptopyruvate:cyanide sulfurtransferase | pyruvate + trioxidosulfanidosulfate(1-) <-> 3-mercaptopyruvate + HSO(3)(-) | intracellular | 2.8.1.2 | y2995 | -
MNXR1357_i: L-cysteine:2-oxoglutarate aminotransferase | 2-oxoglutarate + L-cysteine zwitterion <-> 3-mercaptopyruvate + glutamate(1-) | intracellular | 2.6.1.1 | y2760 | -
MNXR3487_i: ATP:L-methionine S-adenosyltransferase | H2O + ATP + L-methionine zwitterion <-> diphosphate(3-) + S-adenosyl-L-methionine + phosphate | intracellular | 2.5.1.6 | y3314 | -
MNXR2929_i: S-Adenosyl-L-methionine:L-homocysteine S-methyltransferase | H(+) + S-adenosyl-L-homocysteine + L-methionine zwitterion <-> homocysteine zwitterion + S-adenosyl-L-methionine | intracellular | 2.1.1.-, 2.1.1.10 | y0020 or y0442 | -
MNXR4623_i: S-(5-deoxy-D-ribos-5-yl)-L-homocysteine homocysteine-lyase [(4S)-4,5-dihydroxypentan-2,3-dione-forming] | homocysteine zwitterion + (S)-4,5-dihydroxypentane-2,3-dione <-> S-(5-deoxy-D-ribos-5-yl)-L-homocysteine zwitterion | intracellular | 4.4.1.21 | y0888 | -
MNXR579_i: S-Adenosyl-L-homocysteine homocysteinylribohydrolase | adenine + S-(5-deoxy-D-ribos-5-yl)-L-homocysteine zwitterion <-> S-adenosyl-L-homocysteine + H2O | intracellular | 3.2.2.9 | y0805 | -
MNXR949_i: Trimethylaminoacetate:L-homosysteine S-methyltransferase | homocysteine zwitterion + betaine <-> N,N-dimethylglycine zwitterion + L-methionine zwitterion | intracellular | 2.1.1.5 | y0020 or y0442 | -
MNXR10201_i: L-Methionine:oxygen oxidoreductase (deaminating) | H2O + dioxygen + L-methionine zwitterion <-> NH4(+) + hydrogen peroxide + 4-methylthio-2-oxobutanoate | intracellular | 1.4.3.2 | y0579 | -
MNXR1351_i: L-Cystine L-Cysteine-lyase (deaminating) | H2O + L-cystine zwitterion <-> NH4(+) + pyruvate + 3-disulfanyl-L-alanine zwitterion | intracellular | 4.4.1.1, 4.4.1.8 | y0538 or y1475 or y3496 | -
MNXR33930_i: D-cysteine sulfide-lyase (deaminating; pyruvate-forming) | H2O + D-cysteine zwitterion <-> H(+) + NH4(+) + pyruvate + hydrogen sulfide | intracellular | 4.4.1.15 | y2462 | -
MNXR30965_i: O3-acetyl-L-serine:hydrogen-sulfide 2-amino-2-carboxyethyltransferase | acetate + L-cysteine zwitterion <-> O-acetyl-L-serine zwitterion + hydrogen sulfide | intracellular | 2.5.1.47, 2.5.1.49, 2.5.1.65, 4.2.99.8 | y1037 or y1470 or y1489 or y4039 | -
MNXR4808_i: acetyl-CoA:L-serine O-acetyltransferase | CoA + O-acetyl-L-serine zwitterion <-> acetyl-CoA(4-) + L-serine | intracellular | 2.3.1.30 | y0072 | -
MNXR4815_i: L-Serine hydro-lyase | 2-aminoacrylic acid + H2O <-> L-serine | intracellular | 4.3.1.17 | y2537 | -
MNXR1354_i: O3-Acetyl-L-serine acetate-lyase (adding hydrogen sulfide) | H(+) + S-sulfo-L-cysteine + acetate <-> trioxidosulfanidosulfate(1-) + O-acetyl-L-serine zwitterion | intracellular | 2.5.1.47, 2.5.1.48 | y1470 | -
MNXR32753_i: L-Cysteine hydrogen-sulfide-lyase (deaminating; pyruvate-forming) | H2O + L-cysteine zwitterion <-> H(+) + NH4(+) + pyruvate + hydrogen sulfide | intracellular | 4.1.99.1, 4.4.1.1, 4.4.1.8 | y0538 or y1475 or y3496 | -

Genes: y0023, y0303, y3718, y3880, y0579, y0805, y0775, y0774, y0020, y0442, y0538, y1475, y3496, y3314, y0888, y1037, y1470, y1489, y4039, y0072, y2537, y2760, y2462, y2995, y0013